# Valine, leucine and isoleucine biosynthesis - Xanthomonas campestris pv. campestris 8004
KEGG pathway xcb00290
Organism: Xanthomonas campestris pv. campestris 8004 (Prokaryotes > Bacteria > other Gammaproteobacteria > Xanthomonas)
Genes are placed on KEGG's reference pathway by orthology. The organism may not use every step.
Class: Metabolism > Amino acid metabolism

## Valine/isoleucine biosynthesis, pyruvate => valine / 2-oxobutanoate => isoleucine (module M00019, complete in this genome)
1. Pyruvate => (S)-2-Acetolactate. (S)-2-Acetolactate + CO2 <=> 2 Pyruvate (R00226, EC 2.2.1.6). Catalysed by acetolactate synthase I/II/III large subunit: XC_0840; acetolactate synthase II small subunit: XC_0839.
2. (S)-2-Acetolactate <=> 3-Hydroxy-3-methyl-2-oxobutanoic acid (R05071, EC 1.1.1.86). Catalysed by ketol-acid reductoisomerase: XC_0841.
3. 3-Hydroxy-3-methyl-2-oxobutanoic acid <=> (R)-2,3-Dihydroxy-3-methylbutanoate. (R)-2,3-Dihydroxy-3-methylbutanoate + NADP+ <=> 3-Hydroxy-3-methyl-2-oxobutanoic acid + NADPH + H+ (R04440, EC 1.1.1.86). Catalysed by ketol-acid reductoisomerase: XC_0841.
Alternative to steps 2-3: (S)-2-Acetolactate => (R)-2,3-Dihydroxy-3-methylbutanoate. (R)-2,3-Dihydroxy-3-methylbutanoate + NADP+ <=> (S)-2-Acetolactate + NADPH + H+ (R04439, EC 1.1.1.86). Catalysed by ketol-acid reductoisomerase: XC_0841.
4. (R)-2,3-Dihydroxy-3-methylbutanoate => 3-Methyl-2-oxobutanoic acid. (R)-2,3-Dihydroxy-3-methylbutanoate <=> 3-Methyl-2-oxobutanoic acid + H2O (R04441, EC 4.2.1.9). Catalysed by dihydroxy-acid dehydratase: XC_0356.
5. 3-Methyl-2-oxobutanoic acid => L-Valine. L-Valine + 2-Oxoglutarate <=> 3-Methyl-2-oxobutanoic acid + L-Glutamate (R01214, EC 2.6.1.42). Catalysed by branched-chain amino acid aminotransferase: XC_3380.
6. New starting compound: 2-Oxobutanoate => (S)-2-Aceto-2-hydroxybutanoate. Pyruvate + 2-Oxobutanoate <=> (S)-2-Aceto-2-hydroxybutanoate + CO2 (R08648, EC 2.2.1.6). Catalysed by acetolactate synthase I/II/III large subunit: XC_0840; acetolactate synthase II small subunit: XC_0839.
7. (S)-2-Aceto-2-hydroxybutanoate <=> (R)-3-Hydroxy-3-methyl-2-oxopentanoate (R05069, EC 1.1.1.86). Catalysed by ketol-acid reductoisomerase: XC_0841.
8. (R)-3-Hydroxy-3-methyl-2-oxopentanoate <=> (R)-2,3-Dihydroxy-3-methylpentanoate. (R)-2,3-Dihydroxy-3-methylpentanoate + NADP+ <=> (R)-3-Hydroxy-3-methyl-2-oxopentanoate + NADPH + H+ (R05068, EC 1.1.1.86). Catalysed by ketol-acid reductoisomerase: XC_0841.
9. (R)-2,3-Dihydroxy-3-methylpentanoate => (S)-3-Methyl-2-oxopentanoic acid. (R)-2,3-Dihydroxy-3-methylpentanoate <=> (S)-3-Methyl-2-oxopentanoic acid + H2O (R05070, EC 4.2.1.9). Catalysed by dihydroxy-acid dehydratase: XC_0356.
10. (S)-3-Methyl-2-oxopentanoic acid => L-Isoleucine. L-Isoleucine + 2-Oxoglutarate <=> (S)-3-Methyl-2-oxopentanoic acid + L-Glutamate (R02199, EC 2.6.1.42). Catalysed by branched-chain amino acid aminotransferase: XC_3380.

## Leucine biosynthesis, 2-oxoisovalerate => 2-oxoisocaproate (module M00432, complete in this genome)
1. 3-Methyl-2-oxobutanoic acid + Acetyl-CoA => alpha-Isopropylmalate. alpha-Isopropylmalate + CoA <=> Acetyl-CoA + 3-Methyl-2-oxobutanoic acid + H2O (R01213, EC 2.3.3.13). Catalysed by 2-isopropylmalate synthase: XC_0837.
2. alpha-Isopropylmalate <=> (2R,3S)-3-Isopropylmalate. alpha-Isopropylmalate <=> 2-Isopropylmaleate + H2O (R03968, EC 4.2.1.33). Catalysed by 3-isopropylmalate/(R)-2-methylmalate dehydratase large subunit: XC_0833; 3-isopropylmalate/(R)-2-methylmalate dehydratase small subunit: XC_0834. Then: (2R,3S)-3-Isopropylmalate <=> 2-Isopropylmaleate + H2O (R04001, EC 4.2.1.33). Catalysed by 3-isopropylmalate/(R)-2-methylmalate dehydratase large subunit: XC_0833; 3-isopropylmalate/(R)-2-methylmalate dehydratase small subunit: XC_0834.
3. (2R,3S)-3-Isopropylmalate => 4-Methyl-2-oxopentanoate. (2R,3S)-3-Isopropylmalate + NAD+ <=> (2S)-2-Isopropyl-3-oxosuccinate + NADH + H+ (R04426, EC 1.1.1.85). Catalysed by 3-isopropylmalate dehydrogenase: XC_0836. Then: 4-Methyl-2-oxopentanoate + CO2 <=> (2S)-2-Isopropyl-3-oxosuccinate (R01652). Non-enzymatic.

## Isoleucine biosynthesis, pyruvate => 2-oxobutanoate (module M00535, partly present)
1. Pyruvate => (R)-2-Methylmalate. Reaction R07399. No gene is listed for this step.
2. (R)-2-Methylmalate => 2-Methylmaleate. (R)-2-Methylmalate <=> 2-Methylmaleate + H2O (R03896, EC 4.2.1.35). Catalysed by 3-isopropylmalate/(R)-2-methylmalate dehydratase large subunit: XC_0833; 3-isopropylmalate/(R)-2-methylmalate dehydratase small subunit: XC_0834.
3. 2-Methylmaleate => D-erythro-3-Methylmalate. 2-Methylmaleate + H2O <=> D-erythro-3-Methylmalate (R03898, EC 4.2.1.35). Catalysed by 3-isopropylmalate/(R)-2-methylmalate dehydratase large subunit: XC_0833; 3-isopropylmalate/(R)-2-methylmalate dehydratase small subunit: XC_0834.
4. D-erythro-3-Methylmalate => 2-Oxobutanoate. 2-Oxobutanoate + CO2 + NADH + H+ <=> D-erythro-3-Methylmalate + NAD+ (R00994, EC 1.1.1.85). Catalysed by 3-isopropylmalate dehydrogenase: XC_0836.

## Further reactions
L-Threonine => 2-Oxobutanoate. L-Threonine <=> 2-Oxobutanoate + Ammonia (R00996, EC 4.3.1.19). Catalysed by threonine dehydratase: XC_0838, XC_0391.
3-Methyl-2-oxobutanoic acid <=> L-Valine. L-Valine + Pyruvate <=> 3-Methyl-2-oxobutanoic acid + L-Alanine (R01215, EC 2.6.1.66). Catalysed by alanine-synthesizing transaminase: XC_0800.
3-Methyl-2-oxobutanoic acid => L-Valine. L-Valine + H2O + NAD+ <=> 3-Methyl-2-oxobutanoic acid + Ammonia + NADH + H+ (R01434, EC 1.4.1.9). Catalysed by leucine dehydrogenase: XC_2941.
(S)-3-Methyl-2-oxopentanoic acid => L-Isoleucine. L-Isoleucine + NAD+ + H2O <=> (S)-3-Methyl-2-oxopentanoic acid + Ammonia + NADH + H+ (R02196, EC 1.4.1.9). Catalysed by leucine dehydrogenase: XC_2941.
L-Leucine <=> 4-Methyl-2-oxopentanoate. L-Leucine + H2O + NAD+ <=> 4-Methyl-2-oxopentanoate + Ammonia + NADH + H+ (R01088, EC 1.4.1.9). Catalysed by leucine dehydrogenase: XC_2941.
L-Leucine <=> 4-Methyl-2-oxopentanoate. L-Leucine + 2-Oxoglutarate <=> 4-Methyl-2-oxopentanoate + L-Glutamate (R01090, EC 2.6.1.42). Catalysed by branched-chain amino acid aminotransferase: XC_3380.

## Modules complete in this genome
Valine/isoleucine biosynthesis, pyruvate => valine / 2-oxobutanoate => isoleucine (M00019)
Isoleucine biosynthesis, threonine => 2-oxobutanoate => isoleucine (M00570)
Leucine biosynthesis, 2-oxoisovalerate => 2-oxoisocaproate (M00432)
